Cysteine Metabolism in Streptococcus gallolyticus subsp gallolyticus DSM 16831
Subsystem of EMBL GEMs Streptococcus gallolyticus subsp gallolyticus DSM 16831, a genome-scale metabolic model of Streptococcus gallolyticus subsp gallolyticus DSM 16831. It holds 12 reactions and 9 genes.
The model file names no subsystems; reactions are grouped by the subsystem or pathway that their identifiers have in BiGG, VMH, KEGG or MetaCyc, so a group may be only a fragment of its pathway.

1. Alanyl aminopeptidase (cys-gly), EC 3.4.13.18
   Cys-Gly + H2O => L-Cysteine + Glycine  (cytosol)
   Genes: WP_077496770.1 or WP_077496889.1

2. Cysteine synthase  Thiosulfate, EC 2.5.1.47, 2.5.1.49, 4.2.99.8
   O-Acetyl-L-serine + Reduced thioredoxin + Thiosulfate <=> Acetate + L-Cysteine + H+ + Sulfite + Oxidized thioredoxin  (cytosol)
   Genes: WP_012961540.1

3. Cysteine desulfurase
   L-Cysteine => L-Alanine + Sulfur  (cytosol)
   Genes: WP_077496770.1

4. Sulfite reductase  NADPH2, EC 1.8.1.2
   5 H+ + 3 NADPH + Sulfite => 3 H2O + Hydrogen sulfide + 3 NADP+  (cytosol)
   Genes: FOC63_RS00430

5. Cysteine synthase, EC 2.5.1.65
   O-Acetyl-L-serine + Hydrogen sulfide => Acetate + L-Cysteine + H+  (cytosol)
   Genes: WP_012961540.1

6. Cysteine synthase, EC 2.5.1.47, 2.5.1.65
   O-Acetyl-L-serine + Hydrogen sulfide => Acetate + L-Cysteine  (cytosol)
   Genes: WP_012961540.1

7. Sulfate adenyltransferase, EC 2.7.7.4
   ATP + GTP + H2O + Sulfate => Adenosine 5'-phosphosulfate + GDP + Phosphate + Diphosphate  (cytosol)
   Genes: tuf

8. Adenylyl-sulfate kinase, EC 2.7.1.25
   Adenosine 5'-phosphosulfate + ATP => ADP + H+ + 3'-Phosphoadenylyl sulfate  (cytosol)
   Genes: FOC63_RS09030

9. Phosphoadenylyl-sulfate reductase (thioredoxin), EC 1.8.4.8
   3'-Phosphoadenylyl sulfate + Reduced thioredoxin => 2 H+ + Adenosine 3',5'-bisphosphate + Sulfite + Oxidized thioredoxin  (cytosol)
   Genes: WP_012962473.1

10. 3',5'-bisphosphate nucleotidase, EC 3.1.3.7
   H2O + Adenosine 3',5'-bisphosphate => AMP + Phosphate  (cytosol)

11. Serine O-acetyltransferase, EC 2.3.1.30
   Acetyl-CoA + L-Serine <=> O-Acetyl-L-serine + CoA  (cytosol)
   Genes: WP_077496026.1

12. O-acetyl-L-serine sulfhydrylase, EC 2.5.1.47
   O-Acetyl-L-serine + Thiosulfate => Acetate + S-Sulfo-L-cysteine  (cytosol)
   Genes: FOC63_RS01440 or WP_012961540.1

Genes: FOC63_RS09030, WP_012961540.1, WP_077496770.1, WP_077496889.1, WP_012962473.1, tuf, WP_077496026.1, FOC63_RS01440, FOC63_RS00430